One subsystem of Pseudomonas putida KT2440 (brsynth/rptools), a genome-scale metabolic model of Pseudomonas putida KT2440: 3 reactions and 3 genes.

- L-histidine => NH4(+) + trans-urocanate in the cytoplasm. RBC34FA4D (EC 4.3.1.3), encoded by HUTH_PSEPK.
- H2O + trans-urocanate => 4-imidazolone-5-propanoate in the cytoplasm. R433748A3 (EC 4.2.1.49), encoded by HUTU_PSEPK.
- H2O + 4-imidazolone-5-propanoate => N-formimidoyl-L-glutamate in the cytoplasm. R4A2BD974 (EC 3.5.2.7), encoded by HUTI_PSEPK.

Genes: HUTU_PSEPK, HUTI_PSEPK, HUTH_PSEPK

Subsystem: metacyc:L-histidine degradation I